Path2Models BMID000000142623: Atrazine degradation
Organism: Staphylococcus aureus subsp. aureus T0131
1 reaction and 3 genes.
The model assigns no subsystems; reactions are grouped by the KEGG pathway of their KEGG reaction, so a group may be only a fragment of its pathway. Arrows are two-way because the pipeline did not curate directions.

1. Urea amidohydrolase, EC 3.5.1.5
   2 H(+) + urea + H2O <-> CO(2) + 2 NH4(+)  (intracellular)
   Genes: SAT0131_02465 or SAT0131_02466 or SAT0131_02468
   KEGG R00131

Genes: SAT0131_02465, SAT0131_02466, SAT0131_02468